Pantoea.dispersa_29_model (LanCong07/maize): genome-scale metabolic model of Pantoea dispersa
File Pantoea.dispersa_29_model.json in the GitHub repository LanCong07/maize.

The model has 486 reactions, 441 metabolites and 30 genes. Metabolites by compartment: cytosol 290, extracellular space 95, periplasm 56.
The model file names no subsystems; reactions are grouped by the subsystem or pathway that their identifiers have in BiGG, VMH, KEGG or MetaCyc, so a group may be only a fragment of its pathway.

Subsystems (reactions, genes):
- Reactions with no subsystem: 93, 1
- Transport: 36, 0
- Cofactor and Prosthetic Group Biosynthesis: 29, 5
- Cell Envelope Biosynthesis: 26, 1
- Transport, Inner Membrane: 23, 2
- Transport, Outer Membrane Porin: 22, 0
- Transport, extracellular: 20, 0
- Alternate Carbon Metabolism: 15, 3
- Fatty Acid Metabolism: 13, 0
- Glycerophospholipid metabolism: 12, 1
- Oxidative Phosphorylation: 12, 5
- Membrane Lipid Metabolism: 11, 1
- Nucleotide Salvage Pathway: 11, 2
- Transport, Outer Membrane: 11, 2
- Murein Recycling: 9, 0
- Valine, leucine, and isoleucine metabolism: 8, 1
- Pentose phosphate pathway: 8, 2
- Pyruvate metabolism: 7, 2
- Murein Biosynthesis: 7, 1
- Aromatic Compounds Degradation, B Ketoadipate pathway: 6, 0
- Aromatic Compounds Degradation, Nicotinic acid pathway: 6, 1
- Arginine and proline metabolism: 6, 2
- Cofactor and Prosthetic Group Metabolism: 5, 0
- Exchange and demand reactions: 4, 0
- Citric Acid Cycle: 4, 1
- Alternate Carbon and Nitrogen source, Amines and Polyamines Metabolism: 4, 0
- Sterol Biosynthesis: 4, 0
- Inorganic Ion Transport and Metabolism: 4, 3
- Purine and Pyrimidine Biosynthesis: 4, 1
- Methionine Metabolism: 4, 0
- PHAs Metabolism: 4, 0
- Transport of unknown mechanism: 3, 0
- Fatty Acid Degradation: 3, 1
- Lipids: 3, 1
- Amino Acid Metabolism: 3, 0
- Tyrosine, Tryptophan, and Phenylalanine Metabolism: 3, 1
- Glycolysis / Gluconeogenesis: 3, 0
- Folate Metabolism: 3, 1
- Fructose and mannose metabolism: 2, 0
- Purine metabolism: 2, 0
- Threonine and Lysine Metabolism: 2, 1
- Aromatic Compound degradation: 2, 0
- Nitrogen metabolism: 2, 1
- Folate biosynthesis: 2, 0
- Phenylalanine, tyrosine and tryptophan biosynthesis: 2, 0
- Benzoate degradation: 1, 0
- Diffusion: 1, 0
- Alanine and Aspartate Metabolism: 1, 1
- Ubiquinone and other terpenoid-quinone biosynthesis: 1, 0
- Starch and sucrose metabolism: 1, 0
- Cysteine Metabolism: 1, 0
- Methane metabolism: 1, 1
- Iron uptake and metabolism: 1, 0
- Butanoate metabolism: 1, 0
- Cholesterol metabolism: 1, 0
- Anaplerotic Reactions: 1, 0
- Central Metabolism: 1, 0
- Glycolysis: 1, 0
- Purine metabolism (De novo): 1, 0
- Histidine metabolism: 1, 0
- Pyrimidine metabolism: 1, 0
- MAL transport: 1, 0
- Sulfur metabolism: 1, 0
- Thiamine metabolism: 1, 0
- PEP-dependent transporter: 1, 0
- Aminosugar metabolism: 1, 0
- Channel-type facilitator: 1, 0
- Biomass and maintenance functions: 1, 0

Biomass reaction Biomass reaction: 0.000223 10-Formyltetrahydrofolate + 0.513689 L-Alanine + 0.000223 S-Adenosyl-L-methionine + 0.295792 L-Arginine + 0.241055 L-Asparagine + 0.241055 L-Aspartate + 54.1248 ATP + 0.005205 Calcium + 0.005205 Chloride + 0.000576 Coenzyme A + 0.0001 Co2+ + 0.133508 CTP + 0.000709 Copper + 0.09158 L-Cysteine + 0.026166 DATP + 0.027017 DCTP + 0.027017 DGTP + 0.026166 DTTP + 0.000223 Flavin adenine dinucleotide oxidized + 0.006715 Fe2+ + 0.007808 Iron (Fe3+) + 0.26316 L-Glutamine + 0.26316 L-Glutamate + 0.612638 Glycine + 0.215096 GTP + 48.6015 H2O + 0.094738 L-Histidine + 0.290529 L-Isoleucine + 0.195193 Potassium + 0.450531 L-Leucine + 0.343161 L-Lysine + 0.153686 L-Methionine + 0.008675 Magnesium + 0.000223 5,10-Methylenetetrahydrofolate + 0.000691 Manganese + 0.0001 Menaquinol 8 + 0.001831 Nicotinamide adenine dinucleotide + 0.000447 Nicotinamide adenine dinucleotide phosphate + 0.185265 L-Phenylalanine + 0.221055 L-Proline + 0.000223 Pyridoxal 5'-phosphate + 0.000223 Riboflavin C17H20N4O6 + 0.215792 L-Serine + 0.004338 Sulfate + 0.000223 5,6,7,8-Tetrahydrofolate + 0.000223 Thiamine diphosphate + 0.253687 L-Threonine + 0.056843 L-Tryptophan + 0.137896 L-Tyrosine + 0.1 Undecaprenyl-diphospho-N-acetylmuramoyl-(N-acetylglucosamine)-L-ala-D-glu-meso-2,6-diaminopimeloyl-D-ala-D-ala + 0.144104 UTP + 0.423162 L-Valine + 0.000341 Zinc => 53.95 ADP + 53.95 H+ + 53.9457 Phosphate + 0.773903 Diphosphate